One subsystem of 0349f526-7816-4a7d-9967-1f75dd9ff00a (blhansen/GEM_method_review), a genome-scale metabolic model of an organism or community that the file does not name: 5 reactions and 3 genes.
The model file names no subsystems; reactions are grouped by the subsystem or pathway that their identifiers have in BiGG, VMH, KEGG or MetaCyc, so a group may be only a fragment of its pathway.

reaction | equation | compartment | EC | gene rule | PMID
Fe(III) reduction (ascorbate) | L-ascorbate + 2 iron(3+) => dehydroascorbide(1-) + 2 iron(2+) + 2 H+ | extracellular space | - | HGNC:20797 | -
5-Aminolevulinate mitochondrial transport | 5-aminolevulinic acid [cytoplasm] <=> 5-aminolevulinic acid [mitochondrion] | several | - | - | -
protoporphyrinogen IX mitochondrial transport | protoporphyrinogen(2-) [cytoplasm] <=> protoporphyrinogen(2-) [mitochondrion] | several | - | - | -
protoporphyrinogen oxidase, mitochondrial | 3 dioxygen + 2 protoporphyrinogen(2-) => 6 H2O + 2 protoporphyrinate | mitochondrion | 1.3.3.4 | HGNC:9280 | -
Ferrochelatase, mitochondrial | iron(2+) + protoporphyrinate => 2 H+ + ferroheme b | mitochondrion | 4.99.1.1 | HGNC:3647 | -

Genes: HGNC:3647, HGNC:20797, HGNC:9280

Subsystem: Heme Biosynthesis